One subsystem of KBase model GCF_000325705.1, a genome-scale metabolic model of Echinicola vietnamensis DSM 17526: 20 reactions and 15 genes.
The model file names no subsystems; reactions are grouped by the subsystem or pathway that their identifiers have in BiGG, VMH, KEGG or MetaCyc, so a group may be only a fragment of its pathway.

- NAD + 2-methyl-3-hydroxy-butyryl-CoA <-> NADH + H+ + 2-Methylacetoacetyl-CoA in the cytosol. (2S,3S)-3-hydroxy-2-methylbutanoyl-CoA:NAD+ oxidoreductase (EC 1.1.1.178, 1.1.1.35), encoded by ECHVI_RS05180.
- Acetyl-CoA + Propionyl-CoA <-> CoA + 2-Methylacetoacetyl-CoA in the cytosol. acetyl-CoA:propanoyl-CoA 2-C-acetyltransferase (EC 2.3.1.16, 2.3.1.9), encoded by ECHVI_RS05190.
- Dihydrolipoamide + Isobutyryl-CoA <-> CoA + S-(2-Methylpropionyl)-dihydrolipoamide in the cytosol. 2-methylpropanoyl-CoA:enzyme N6-(dihydrolipoyl)lysine S-(2-methylpropanoyl)transferase (EC 2.3.1.168), encoded by ECHVI_RS11930.
- Lipoamide + 2-Methyl-1-hydroxypropyl-TPP <-> TPP + S-(2-Methylpropionyl)-dihydrolipoamide in the cytosol. rxn07431 (EC 1.2.4.4), encoded by ECHVI_RS08585 and ECHVI_RS00975.
- TPP + H+ + 3MOP -> CO2 + 2-Methyl-1-hydroxybutyl-TPP in the cytosol. rxn07434 (EC 1.2.4.4), encoded by ECHVI_RS08585 and ECHVI_RS00975.
- Lipoamide + 2-Methyl-1-hydroxybutyl-TPP <-> TPP + S-(2-Methylbutanoyl)-dihydrolipoamide-E in the cytosol. rxn07435 (EC 1.2.4.4), encoded by ECHVI_RS08585 and ECHVI_RS00975.
- Lipoamide + 3-Methyl-1-hydroxybutyl-TPP <-> TPP + S-(3-Methylbutanoyl)-dihydrolipoamide-E in the cytosol. rxn07433 (EC 1.2.4.4), encoded by ECHVI_RS08585 and ECHVI_RS00975.
- TPP + H+ + 3-Methyl-2-oxobutanoate -> CO2 + 2-Methyl-1-hydroxypropyl-TPP in the cytosol. rxn07430 (EC 1.2.4.4), encoded by ECHVI_RS08585 and ECHVI_RS00975.
- TPP + H+ + 4MOP -> CO2 + 3-Methyl-1-hydroxybutyl-TPP in the cytosol. rxn07432 (EC 1.2.4.4), encoded by ECHVI_RS08585 and ECHVI_RS00975.
- Dihydrolipoamide + Isovaleryl-CoA <-> CoA + S-(3-Methylbutanoyl)-dihydrolipoamide-E in the cytosol. 3-methylbutanoyl-CoA:enzyme N6-(dihydrolipoyl)lysine S-(3-methylbutanoyl)transferase (EC 2.3.1.168), encoded by ECHVI_RS11930.
- Dihydrolipoamide + 2-Methylbutyryl-CoA <-> CoA + S-(2-Methylbutanoyl)-dihydrolipoamide-E in the cytosol. (S)-2-methylbutanoyl-CoA:enzyme N6-(dihydrolipoyl)lysine S-(2-methylbutanoyl)transferase (EC 2.3.1.168), encoded by ECHVI_RS11930.
- 2-Oxoglutarate + L-Isoleucine <-> L-Glutamate + 3MOP in the cytosol. L-Isoleucine:2-oxoglutarate aminotransferase (EC 2.6.1.42), encoded by ECHVI_RS10755 and ECHVI_RS07985.
- 2-Oxoglutarate + L-Valine <-> L-Glutamate + 3-Methyl-2-oxobutanoate in the cytosol. L-Valine:2-oxoglutarate aminotransferase (EC 2.6.1.42, 2.6.1.6), encoded by ECHVI_RS10755 and ECHVI_RS07985.
- 2-Oxoglutarate + L-Leucine <-> L-Glutamate + 4MOP in the cytosol. L-Leucine:2-oxoglutarate aminotransferase (EC 2.6.1.42, 2.6.1.6, 2.6.1.67), encoded by ECHVI_RS10755 and ECHVI_RS07985.
- H2O + NAD + L-Leucine <-> NADH + NH3 + H+ + 4MOP in the cytosol. L-leucine:NAD+ oxidoreductase(deaminating) (EC 1.4.1.9), encoded by ECHVI_RS08610.
- H2O + NAD + L-Valine <-> NADH + NH3 + H+ + 3-Methyl-2-oxobutanoate in the cytosol. L-Valine:NAD+ oxidoreductase(deaminating) (EC 1.4.1.-, 1.4.1.23, 1.4.1.9), encoded by ECHVI_RS08610.
- H2O + Methacrylyl-CoA <-> (S)-3-Hydroxyisobutyryl-CoA in the cytosol. (S)-3-Hydroxyisobutyryl-CoA hydro-lyase (EC 4.2.1.17), encoded by ECHVI_RS19780 and ECHVI_RS01685 and ECHVI_RS00340.
- 2-methyl-3-hydroxy-butyryl-CoA <-> H2O + Tiglyl-CoA in the cytosol. (2S,3S)-3-Hydroxy-2-methylbutanoyl-CoA hydro-liase (EC 4.2.1.17), encoded by (ECHVI_RS19780 and ECHVI_RS01685 and ECHVI_RS00340) or ECHVI_RS05180.
- L-methylmalonyl-CoA <-> Succinyl-CoA in the cytosol. (R)-Methylmalonyl-CoA CoA-carbonylmutase (EC 5.4.99.2), encoded by ECHVI_RS11905 and ECHVI_RS22805.
- ATP + H2CO3 + Dimethylacryloyl-CoA <-> ADP + Phosphate + H+ + 3-Methylglutaconyl-CoA in the cytosol. 3-Methylcrotonoyl-CoA:carbon-dioxide ligase (ADP-forming) (EC 6.4.1.4), encoded by ECHVI_RS19270 or ECHVI_RS00560.

Genes: ECHVI_RS08585, ECHVI_RS00975, ECHVI_RS05180, ECHVI_RS11930, ECHVI_RS10755, ECHVI_RS07985, ECHVI_RS08610, ECHVI_RS19780, ECHVI_RS01685, ECHVI_RS00340, ECHVI_RS11905, ECHVI_RS22805, ECHVI_RS19270, ECHVI_RS00560, ECHVI_RS05190

Subsystem: Valine, leucine and isoleucine degradation